One subsystem of AGORA2 Escherichia coli PA33, a genome-scale metabolic model of Escherichia coli PA33, version 2.01: 14 reactions and 15 genes.

- D-ribulose 5-phosphate(2-) <-> D-Arabinose 5-phosphate in the cytosol. arabinose-5-phosphate isomerase (EC 5.3.1.13), encoded by ECPA33_RS06190.
- D-Altronate -> 2-Dehydro-3-deoxy-D-gluconate + H2O in the cytosol. altronate hydrolase (EC 4.2.1.7), encoded by ECPA33_RS06695.
- 2-Dehydro-3-deoxy-D-gluconate + ATP -> 2-Dehydro-3-deoxy-D-gluconate 6-phosphate + ADP + H+ in the cytosol. 2-dehydro-3-deoxygluconokinase (EC 2.7.1.178, 2.7.1.45), encoded by ECPA33_RS04575.
- L-arabinose <-> L-Ribulose in the cytosol. L-arabinose isomerase (EC 5.3.1.4), encoded by ECPA33_RS24375.
- D-glucuronate <-> D-Fructuronate in the cytosol. glucuronate isomerase (D-glucuronate) (EC 5.3.1.12), encoded by ECPA33_RS06690.
- D-Mannonate + NAD+ <-> D-Fructuronate + H+ + NADH in the cytosol. Mannonate oxidoreductase (EC 1.1.1.57), encoded by ECPA33_RS15040 or ECPA33_RS00615.
- D-Galacturonate <-> D-Tagaturonate in the cytosol. glucuronate isomerase (D-galacturonate) (EC 5.3.1.12), encoded by ECPA33_RS06690.
- D-Altronate + NAD+ <-> H+ + NADH + D-Tagaturonate in the cytosol. tagaturonate reductase (EC 1.1.1.58), encoded by ECPA33_RS15155.
- 3-keto-L-gulonate-6-phosphate + H+ -> CO2 + L-Xylulose 5-phosphate in the cytosol. 3-keto-L-gulonate 6-phosphate decarboxylase (EC 4.1.1.85), encoded by ECPA33_RS01095.
- L-Ribulose 5-phosphate <-> L-Xylulose 5-phosphate in the cytosol. L-ribulose-5-phosphate 3-epimerase (EC 5.1.3.22, 5.-.-.-), encoded by 1005504.3.4087_38.peg or 1005504.3.5012_37.peg.
- D-Mannonate -> 2-Dehydro-3-deoxy-D-gluconate + H2O in the cytosol. D-mannonate hydrolyase (EC 4.2.1.8), encoded by ECPA33_RS00620.
- L-Ribulose 5-phosphate <-> D-xylulose 5-phosphate(2-) in the cytosol. L-ribulose-phosphate 4-epimerase (EC 5.1.3.4), encoded by ECPA33_RS24380.
- ATP + L-xylulose <-> ADP + H+ + L-Xylulose 1-phosphate in the cytosol. Rhamnulokinase (EC 2.7.1.5), encoded by ECPA33_RS02580.
- aldehydo-D-xylose <-> D-xylulose in the cytosol. xylose isomerase (EC 5.3.1.5), encoded by ECPA33_RS04355.

Subsystem: Pentose and glucuronate interconversions